Folate metabolism in Streptococcus agalactiae BSU174
Subsystem of AGORA2 Streptococcus agalactiae BSU174, a genome-scale metabolic model of Streptococcus agalactiae BSU174, version 2.01. It holds 29 reactions and 28 genes.

1. 4-amino-4-deoxychorismate synthase, EC 2.6.1.85
   chorismate + L-glutamine → 4-amino-4-deoxychorismate + L-glutamate  (cytosol)
   Genes: 1105234.3.1642_22.peg or 1105234.3.920_21.peg

2. 4-aminobenzoate synthase, EC 4.1.3.38
   4-amino-4-deoxychorismate → 4-Aminobenzoate + H+ + Pyruvate  (cytosol)
   Genes: 1105234.3.1642_22.peg

3. dihydropteroate synthase, EC 2.5.1.15
   2-Amino-4-hydroxy-6-hydroxymethyl-7,8-dihydropteridine + 4-Aminobenzoate → Dihydropteroate + H2O  (cytosol)
   Genes: (SAG0107_RS117635 or folP) or WP_000772015.1

4. dihydrofolate synthase, EC 6.3.2.12
   ATP + Dihydropteroate + L-glutamate → ADP + 7,8-Dihydrofolate + H+ + phosphate  (cytosol)
   Genes: 1105234.3.573_11_19.peg

5. dihydrofolate reductase, EC 1.5.1.3
   7,8-Dihydrofolate + NADP+ ⇌ Folate + NADPH  (cytosol)
   Genes: SAG0107_RS117875 or WP_000358401.1 or QOR44_RS06445

6. Dihydrofolate Reductase, EC 1.5.1.3
   7,8-Dihydrofolate + H+ + NADPH ⇌ NADP+ + 5,6,7,8-Tetrahydrofolate  (cytosol)
   Genes: 1105234.3.524_12.peg

7. 5-Formyltetrahydrofolate:L-glutamate N-formiminotransferase
   5-formyltetrahydrofolate(2-) + L-glutamate ⇌ H+ + N-Formyl-L-glutamate + 5,6,7,8-Tetrahydrofolate  (cytosol)
   Genes: fmt or SAG0107_RS112280

8. TetrahydrofolateL-glutamate gamma-ligase (ADP-forming), EC 6.3.2.17
   ATP + L-glutamate + 5,6,7,8-Tetrahydrofolate → ADP + H+ + phosphate + Tetrahydrofolyl-[Glu](2)  (cytosol)
   Genes: 1105234.3.573_11_19.peg

9. Formate-Tetrahydrofolate Ligase, EC 6.3.2.17
   ATP + Formate + 5,6,7,8-Tetrahydrofolate → 10-Formyltetrahydrofolate + ADP + phosphate  (cytosol)
   Genes: SAG0107_RS117350 or WP_000845306.1

10. Folylpolyglutamate Synthetase (10Fthf), EC 6.3.2.17
   10-Formyltetrahydrofolate + ATP + 4 L-glutamate → 10-formyltetrahydrofolate-[Glu](5) + ADP + 3 H2O + H+ + phosphate  (cytosol)
   Genes: SAG0107_RS117645 and (WP_000222112.1 or SAG0107_RS117645)

11. Methenyltetrahydrofolate Cyclohydrolase, EC 3.5.4.9
   H2O + 5,10-Methenyltetrahydrofolate ⇌ 10-Formyltetrahydrofolate + H+  (cytosol)
   Genes: (SAG0107_RS117350 or WP_000845306.1) or (SAG0107_RS115815 and SAG0107_RS115815)

12. Glutamate formiminotransferase (EC 2.1.2.5) @ Glutamate formyltransferase
   5-Formiminotetrahydrofolate + L-glutamate ⇌ N-Formimidoyl-L-glutamate + H+ + 5,6,7,8-Tetrahydrofolate  (cytosol)
   Genes: fmt or SAG0107_RS112280

13. Glycine Cleavage System, EC 2.1.2.10
   Glycine + NAD+ + 5,6,7,8-Tetrahydrofolate → CO2 + 5,10-Methylenetetrahydrofolate + NADH + Ammonium  (cytosol)
   Genes: WP_000685111.1 or SAG0107_RS118545

14. methylenetetrahydrofolate reductase NADPH2, EC 1.5.1.20
   5-Methyltetrahydrofolate + NADP+ ⇌ 2 H+ + 5,10-Methylenetetrahydrofolate + NADPH  (cytosol)
   Genes: SAG0107_RS115490

15. Methylenetetrahydrofolate Dehydrogenase (NADP), EC 1.5.1.5
   5,10-Methylenetetrahydrofolate + NADP+ ⇌ 5,10-Methenyltetrahydrofolate + NADPH  (cytosol)
   Genes: SAG0107_RS115815 and SAG0107_RS115815

16. aminomethyltransferase
   5-formyltetrahydrofolate(2-) + H+ ⇌ H2O + 5,10-Methenyltetrahydrofolate  (cytosol)
   Genes: SAG0107_RS118545 or WP_000685111.1

17. rxn03005
   N2-Formyl-N1-(5-phospho-D-ribosyl)glycinamide + 2 H+ + 5,6,7,8-Tetrahydrofolate ⇌ N1-(5-Phospho-D-ribosyl)glycinamide + H2O + 5,10-Methenyltetrahydrofolate  (cytosol)
   Genes: WP_000685111.1 or SAG0107_RS118545

18. dihydropteroate synthase, EC 2.5.1.15
   2-Amino-4-hydroxy-6-hydroxymethyl-7,8-dihydropteridine diphosphate + 4-Aminobenzoate → Dihydropteroate + Diphosphate  (cytosol)
   Genes: 1105234.3.575.peg

19. alkaline phosphatase (Dihydroneopterin), EC 3.1.3.1
   7,8-dihydroneopterin 3-triphosphate(4-) + 3 H2O → Dihydroneopterin + 2 H+ + 3 phosphate  (cytosol)
   Genes: QOR44_RS06790

20. dihydroneopterin aldolase, EC 4.1.2.25
   Dihydroneopterin → 2-Amino-4-hydroxy-6-hydroxymethyl-7,8-dihydropteridine + glycolaldehyde  (cytosol)
   Genes: 1105234.3.576_7.peg

21. 2-amino-4-hydroxy-6-hydroxymethyldihydropteridine diphosphokinase, EC 2.7.6.3
   2-Amino-4-hydroxy-6-hydroxymethyl-7,8-dihydropteridine + ATP → 2-Amino-4-hydroxy-6-hydroxymethyl-7,8-dihydropteridine diphosphate + AMP + H+  (cytosol)
   Genes: 1105234.3.577.peg

22. Meso-diaminopimelate D-dehydrogenase, EC 1.4.1.16
   meso-2,6-Diaminoheptanedioate + H2O + NADP+ ⇌ H+ + L-2-Amino-6-oxopimelate + NADPH + Ammonium  (cytosol)
   Genes: WP_000200446.1

23. Dihydroneopterin triphosphate pyrophosphatase, EC 3.6.1.-
   7,8-dihydroneopterin 3-triphosphate(4-) + H2O → Dihydroneopterin monophosphate + H+ + Diphosphate  (cytosol)

24. Dihydroneopterin monophosphate dephosphorylase, EC 3.6.1.-
   Dihydroneopterin monophosphate + H2O → Dihydroneopterin + phosphate  (cytosol)

25. 5-Formethyltetrahydrofolate Cyclo-Ligase, EC 6.3.3.2
   5-formyltetrahydrofolate(2-) + ATP → ADP + 5,10-Methenyltetrahydrofolate + phosphate  (cytosol)
   Genes: QOR44_RS02240 or SAG0107_RS116600

26. GTP 7, 8-8, 9-Dihydrolase, EC 3.5.4.16
   GTP + H2O → Formamidopyrimidine nucleoside triphosphate  (cytosol)
   Genes: SAG0107_RS117640

27. Formamidopyrimidine Nucleoside Triphosphate 7, 8-8, 9-Dihydrolase, EC 3.5.4.16
   Formamidopyrimidine nucleoside triphosphate + H2O → 2,5-Diaminopyrimidine nucleoside triphosphate + Formate + H+  (cytosol)
   Genes: SAG0107_RS117640

28. GTP 7, 8-8, 9-Dihydrolase, EC 3.5.4.16
   2,5-Diaminopyrimidine nucleoside triphosphate → 2,5-Diamino-6-(5-triphosphoryl-3,4-trihydroxy-2-oxopentyl)- amino-4-oxopyrimidine  (cytosol)
   Genes: SAG0107_RS117640

29. 2-Amino-4-Hydroxy-6- (Erythro-1, 2, 3-Trihydroxypropyl) Dihydropteridine Triphosphate 7, 8-8, 9-Dihydrolase, EC 3.5.4.16
   7,8-dihydroneopterin 3-triphosphate(4-) + H2O → 2,5-Diamino-6-(5-triphosphoryl-3,4-trihydroxy-2-oxopentyl)- amino-4-oxopyrimidine  (cytosol)
   Genes: SAG0107_RS117640